One subsystem of 1249655.3 (emmamglass/Bacterial_Pathogens_GENRE_Database), a genome-scale metabolic model of Ehrlichia chaffeensis str. Saint Vincent: 3 reactions and 1 gene.
The model file names no subsystems; reactions are grouped by the subsystem or pathway that their identifiers have in BiGG, VMH, KEGG or MetaCyc, so a group may be only a fragment of its pathway.
Gene identifiers with a prefix, such as echa:ECHHL_0686, appear to be sequence matches in KEGG and can belong to other species.

- Inositol 1-phosphate + H2O → L-Inositol + Phosphate in the cytosol. 1D-myo-Inositol 1-phosphate phosphohydrolase (EC 3.1.3.25), encoded by echa:ECHHL_0686.
- L-Inositol + CDP-diacylglycerol ⇌ 1-Phosphatidyl-myo-inositol + CMP + H+ in the cytosol. CDPdiacylglycerol:myo-inositol 3-phosphatidyltransferase (EC 2.7.8.11), no gene assigned.
- Inositol 4-phosphate + H2O → Phosphate + L-Inositol in the cytosol. 1D-myo-Inositol 4-phosphate phosphohydrolase (EC 3.1.3.25), encoded by echa:ECHHL_0686.

Subsystem: Inositol phosphate metabolism